Pathway: Peptidoglycan biosynthesis - Lacticaseibacillus paracasei LC2W
KEGG pathway lce00550
Organism: Lacticaseibacillus paracasei LC2W (Prokaryotes > Bacteria > Bacilli > Lacticaseibacillus)
Genes are placed on KEGG's reference pathway by orthology. The organism may not use every step.
Class: Metabolism > Glycan biosynthesis and metabolism

Peptidoglycan is a macromolecule made of long aminosugar strands cross-linked by short peptides. It forms the cell wall in bacteria surrounding the cytoplasmic membrane. The glycan strands are typically comprised of repeating N-acetylglucosamine (GlcNAc) and N-acetylmuramic acid (MurNAc) disaccharides. Each MurNAc is linked to a peptide of three to five amino acid residues. Disaccharide subunits are first assembled on the cytoplasmic side of the bacterial membrane on a polyisoprenoid anchor (lipid I and II). Polymerization of disaccharide subunits by transglycosylases and cross-linking of glycan strands by transpeptidases occur on the other side of the membrane. Bacterial cell wall biosynthesis inhibitors form a major class of antibiotics.

Reactions
- UDP-N-acetyl-alpha-D-glucosamine => UDP-N-acetyl-3-(1-carboxyvinyl)-D-glucosamine. Phosphoenolpyruvate + UDP-N-acetyl-alpha-D-glucosamine <=> UDP-N-acetyl-3-(1-carboxyvinyl)-D-glucosamine + Orthophosphate (R00660, EC 2.5.1.7). Catalysed by UDP-N-acetylglucosamine 1-carboxyvinyltransferase: murA (LC2W_2723).
- UDP-N-acetyl-3-(1-carboxyvinyl)-D-glucosamine => UDP-N-acetylmuramate. UDP-N-acetylmuramate + NAD+ <=> UDP-N-acetyl-3-(1-carboxyvinyl)-D-glucosamine + NADH + H+ (R03191, EC 1.3.1.98). Catalysed by UDP-N-acetylmuramate dehydrogenase: murB (LC2W_1157).
- UDP-N-acetylmuramate => UDP-N-acetylmuramoyl-L-alanine. ATP + UDP-N-acetylmuramate + L-Alanine <=> ADP + Orthophosphate + UDP-N-acetylmuramoyl-L-alanine (R03193, EC 6.3.2.8). Catalysed by UDP-N-acetylmuramate--alanine ligase: murC (LC2W_1886).
- UDP-N-acetylmuramoyl-L-alanine => UDP-N-acetylmuramoyl-L-alanyl-D-glutamate. ATP + UDP-N-acetylmuramoyl-L-alanine + D-Glutamate <=> ADP + Orthophosphate + UDP-N-acetylmuramoyl-L-alanyl-D-glutamate (R02783, EC 6.3.2.9). Catalysed by UDP-N-acetylmuramoylalanine--D-glutamate ligase: LC2W_1448.
- UDP-N-acetylmuramoyl-L-alanyl-gamma-D-glutamyl-L-lysine + D-Alanyl-D-alanine => UDPMurNAc(oyl-L-Ala-D-gamma-Glu-L-Lys-D-Ala-D-Ala). ATP + UDP-N-acetylmuramoyl-L-alanyl-gamma-D-glutamyl-L-lysine + D-Alanyl-D-alanine <=> ADP + Orthophosphate + UDPMurNAc(oyl-L-Ala-D-gamma-Glu-L-Lys-D-Ala-D-Ala) (R04573, EC 6.3.2.10). Catalysed by UDP-N-acetylmuramoyl-tripeptide--D-alanyl-D-alanine ligase: LC2W_2716.
- UDPMurNAc(oyl-L-Ala-D-gamma-Glu-L-Lys-D-Ala-D-Ala) + di-trans,poly-cis-Undecaprenyl phosphate => MurAc(oyl-L-Ala-D-gamma-Glu-L-Lys-D-Ala-D-Ala)-diphospho-undecaprenol. UDPMurNAc(oyl-L-Ala-D-gamma-Glu-L-Lys-D-Ala-D-Ala) + di-trans,poly-cis-Undecaprenyl phosphate <=> UMP + MurAc(oyl-L-Ala-D-gamma-Glu-L-Lys-D-Ala-D-Ala)-diphospho-undecaprenol (R05629, EC 2.7.8.13). Catalysed by phospho-N-acetylmuramoyl-pentapeptide-transferase: LC2W_1447.
- MurAc(oyl-L-Ala-D-gamma-Glu-L-Lys-D-Ala-D-Ala)-diphospho-undecaprenol => Undecaprenyl-diphospho-N-acetylmuramoyl-(N-acetylglucosamine)-L-alanyl-gamma-D-glutamyl-L-lysyl-D-alanyl-D-alanine. MurAc(oyl-L-Ala-D-gamma-Glu-L-Lys-D-Ala-D-Ala)-diphospho-undecaprenol + UDP-N-acetyl-alpha-D-glucosamine <=> Undecaprenyl-diphospho-N-acetylmuramoyl-(N-acetylglucosamine)-L-alanyl-gamma-D-glutamyl-L-lysyl-D-alanyl-D-alanine + UDP (R05662, EC 2.4.1.227). Catalysed by UDP-N-acetylglucosamine--N-acetylmuramyl-(pentapeptide) pyrophosphoryl-undecaprenol N-acetylglucosamine transferase: LC2W_1449.
- Undecaprenyl-diphospho-N-acetylmuramoyl-(N-acetylglucosamine)-L-alanyl-gamma-D-glutamyl-L-lysyl-D-alanyl-D-alanine => Undecaprenyl-diphospho-N-acetylmuramoyl-(N-acetylglucosamine)-L-alanyl-D-isoglutaminyl-L-lysyl-D-alanyl-D-alanine. ATP + Undecaprenyl-diphospho-N-acetylmuramoyl-(N-acetylglucosamine)-L-alanyl-gamma-D-glutamyl-L-lysyl-D-alanyl-D-alanine + Ammonia <=> ADP + Orthophosphate + Undecaprenyl-diphospho-N-acetylmuramoyl-(N-acetylglucosamine)-L-alanyl-D-isoglutaminyl-L-lysyl-D-alanyl-D-alanine (R05030, EC 6.3.5.13). Catalysed by lipid II isoglutaminyl synthase (glutamine-hydrolysing): LC2W_0188; lipid II isoglutaminyl synthase (glutamine-hydrolysing): LC2W_1320.
- UDP-N-acetylmuramoyl-L-alanyl-D-glutamate => UDP-N-acetylmuramoyl-L-alanyl-gamma-D-glutamyl-meso-2,6-diaminopimelate. ATP + UDP-N-acetylmuramoyl-L-alanyl-D-glutamate + meso-2,6-Diaminoheptanedioate <=> ADP + Orthophosphate + UDP-N-acetylmuramoyl-L-alanyl-gamma-D-glutamyl-meso-2,6-diaminopimelate (R02788, EC 6.3.2.13). Catalysed by UDP-N-acetylmuramoyl-L-alanyl-D-glutamate--2,6-diaminopimelate ligase: LC2W_0203.
- UDP-N-acetylmuramoyl-L-alanyl-gamma-D-glutamyl-meso-2,6-diaminopimelate + D-Alanyl-D-alanine => UDP-N-acetylmuramoyl-L-alanyl-D-glutamyl-6-carboxy-L-lysyl-D-alanyl-D-alanine. ATP + UDP-N-acetylmuramoyl-L-alanyl-gamma-D-glutamyl-meso-2,6-diaminopimelate + D-Alanyl-D-alanine <=> ADP + Orthophosphate + UDP-N-acetylmuramoyl-L-alanyl-D-glutamyl-6-carboxy-L-lysyl-D-alanyl-D-alanine (R04617, EC 6.3.2.10). Catalysed by UDP-N-acetylmuramoyl-tripeptide--D-alanyl-D-alanine ligase: LC2W_2716.
- UDP-N-acetylmuramoyl-L-alanyl-D-glutamyl-6-carboxy-L-lysyl-D-alanyl-D-alanine + di-trans,poly-cis-Undecaprenyl phosphate => Undecaprenyl-diphospho-N-acetylmuramoyl-L-alanyl-D-glutamyl-meso-2,6-diaminopimeloyl-D-alanyl-D-alanine. UDP-N-acetylmuramoyl-L-alanyl-D-glutamyl-6-carboxy-L-lysyl-D-alanyl-D-alanine + di-trans,poly-cis-Undecaprenyl phosphate <=> UMP + Undecaprenyl-diphospho-N-acetylmuramoyl-L-alanyl-D-glutamyl-meso-2,6-diaminopimeloyl-D-alanyl-D-alanine (R05630, EC 2.7.8.13). Catalysed by phospho-N-acetylmuramoyl-pentapeptide-transferase: LC2W_1447.
- Undecaprenyl-diphospho-N-acetylmuramoyl-L-alanyl-D-glutamyl-meso-2,6-diaminopimeloyl-D-alanyl-D-alanine => Undecaprenyl-diphospho-N-acetylmuramoyl-(N-acetylglucosamine)-L-alanyl-D-glutamyl-meso-2,6-diaminopimeloyl-D-alanyl-D-alanine. Undecaprenyl-diphospho-N-acetylmuramoyl-L-alanyl-D-glutamyl-meso-2,6-diaminopimeloyl-D-alanyl-D-alanine + UDP-N-acetyl-alpha-D-glucosamine <=> Undecaprenyl-diphospho-N-acetylmuramoyl-(N-acetylglucosamine)-L-alanyl-D-glutamyl-meso-2,6-diaminopimeloyl-D-alanyl-D-alanine + UDP (R05032, EC 2.4.1.227). Catalysed by UDP-N-acetylglucosamine--N-acetylmuramyl-(pentapeptide) pyrophosphoryl-undecaprenol N-acetylglucosamine transferase: LC2W_1449.
- UDP-N-acetyl-3-(1-carboxyvinyl)-D-glucosamine => UDP-N-acetylmuramate. UDP-N-acetylmuramate + NADP+ <=> UDP-N-acetyl-3-(1-carboxyvinyl)-D-glucosamine + NADPH + H+ (R03192, EC 1.3.1.98). Catalysed by UDP-N-acetylmuramate dehydrogenase: murB.
- D-Alanine <=> D-Alanyl-D-alanine. ATP + 2 D-Alanine <=> ADP + Orthophosphate + D-Alanyl-D-alanine (R01150, EC 6.3.2.4). Catalysed by D-alanine-D-alanine ligase: ddl (LC2W_0127).
- di-trans,poly-cis-Undecaprenol => di-trans,poly-cis-Undecaprenyl phosphate. ATP + di-trans,poly-cis-Undecaprenol <=> ADP + di-trans,poly-cis-Undecaprenyl phosphate (R05626, EC 2.7.1.66). Catalysed by undecaprenol kinase: LC2W_1684.
- trans,trans-Farnesyl diphosphate => di-trans,poly-cis-Undecaprenyl diphosphate. trans,trans-Farnesyl diphosphate + 8 Isopentenyl diphosphate <=> di-trans,poly-cis-Undecaprenyl diphosphate + 8 Diphosphate (R06447, EC 2.5.1.31). Catalysed by undecaprenyl diphosphate synthase: uppS (LC2W_1749).
- di-trans,poly-cis-Undecaprenyl diphosphate => di-trans,poly-cis-Undecaprenyl phosphate. di-trans,poly-cis-Undecaprenyl diphosphate + H2O <=> di-trans,poly-cis-Undecaprenyl phosphate + Orthophosphate (R05627, EC 3.6.1.27). Catalysed by undecaprenyl-diphosphatase: LC2W_1006.

Other genes on the map
- LC2W_1653: Membrane carboxypeptidase, penicillin-binding protein [K05366; EC 2.4.99.28, 3.4.16.4]
- pbp2A (LC2W_1901): Membrane carboxypeptidase (Penicillin-binding protein) [K12555; EC 2.4.99.28, 3.4.16.4]
- LC2W_1486: FtsW/RodA/SpoVE family cell division protein [K03588; EC 2.4.99.28]
- ftsW (LC2W_1341): hypothetical protein [K05837; EC 2.4.99.28]
- LC2W_1446: Peptidoglycan glycosyltransferase [K08724]
- pbpA (LC2W_1836): Penicillin binding protein [K21465]
- LC2W_0201: D-alanyl-D-alanine carboxypeptidase [K07258; EC 3.4.16.4]
- LC2W_0889: hypothetical protein [K03693]
